Citric acid cycle in Enterococcus sp. 7L76
Subsystem of AGORA 1.03 Enterococcus sp. 7L76, a genome-scale metabolic model of Enterococcus sp. 7L76. It holds 4 reactions and 9 genes.

- Citrate → acetate + Oxaloacetate in the cytosol. Citrate Lyase (EC 4.1.3.6), encoded by 657310.3.peg.2428 and 657310.3.peg.2429 and 657310.3.peg.2430.
- Fumarate + Ubiquinol-8 → Ubiquinone-8 + Succinate in the cytosol. fumarate reductase, no gene assigned.
- (S)-malate(2-) + NAD+ → CO2 + NADH + pyruvate in the cytosol. malic enzyme (NAD) (EC 1.1.1.38, 1.1.1.39), encoded by 657310.3.peg.2464 and 657310.3.peg.2465.
- ATP + Bicarbonate + pyruvate → ADP + H+ + Oxaloacetate + phosphate in the cytosol. pyruvate carboxylase (EC 6.4.1.1), encoded by (657310.3.peg.1567 and 657310.3.peg.1568) or (657310.3.peg.712 and 657310.3.peg.713).

Genes: 657310.3.peg.2428, 657310.3.peg.2429, 657310.3.peg.2430, 657310.3.peg.2464, 657310.3.peg.2465, 657310.3.peg.1567, 657310.3.peg.1568, 657310.3.peg.712, 657310.3.peg.713